pyrimidine deoxyribonucleotides de novo biosynthesis II in an organism or community that the file does not name
Subsystem of VYCS01-draft (chinnyy/Gapseq_sponge_MAGs), a genome-scale metabolic model of an organism or community that the file does not name. It holds 31 reactions and 2 genes.

reaction | equation | compartment | EC | gene rule | PMID
NAD+ phosphohydrolase | H2O + NAD → 2 H+ + AMP + Nicotinamide ribonucleotide | cytosol | 3.6.1.23, 3.6.1.9, 3.6.1.19 | contig_1_320951_320379 | -
ATP:2'-deoxy-5-hydroxymethylcytidine-5'-diphosphate phosphotransferase | ATP + 2'-Deoxy-5-hydroxymethylcytidine-5'-diphosphate ⇌ ADP + 2'-Deoxy-5-hydroxymethylcytidine-5'-triphosphate | cytosol | 2.7.4.6 | contig_1_392203_391796 | -
ATP:UDP phosphotransferase | ATP + UDP ⇌ ADP + UTP | cytosol | 2.7.4.6 | contig_1_392203_391796 | -
Uridine triphosphate pyrophosphohydrolase | H2O + UTP → 2 H+ + UMP + PPi | cytosol | 3.6.1.23, 3.6.1.9, 3.6.1.19 | contig_1_320951_320379 | -
Anaerobic Uridine desoxribonucleotide-triphosphate reductase | H+ + UTP + Formate → CO2 + H2O + dUTP | cytosol | 1.1.98.6 | - | -
dUTP nucleotidohydrolase | H2O + dUTP → 2 H+ + PPi + dUMP | cytosol | 3.6.1.23, 3.6.1.9, 3.6.1.19 | contig_1_320951_320379 | -
ATP:dUDP phosphotransferase | ATP + dUDP ⇌ ADP + dUTP | cytosol | 2.7.4.6 | contig_1_392203_391796 | -
FAD nucleotidohydrolase | H2O + FAD → 2 H+ + AMP + FMN | cytosol | 3.6.1.23, 3.6.1.9, 3.6.1.19 | contig_1_320951_320379 | -
UDP-glucose glucophosphohydrolase | H2O + UDP-glucose → 2 H+ + UMP + Glucose-1-phosphate | cytosol | 3.6.1.23, 3.6.1.9, 3.6.1.19 | contig_1_320951_320379 | -
ATP:GDP phosphotransferase | ATP + GDP ⇌ ADP + GTP | cytosol | 2.7.4.6 | contig_1_392203_391796 | -
ATP:nucleoside-diphosphate phosphotransferase | ATP + NDP ⇌ ADP + NTP | cytosol | 2.7.4.6 | contig_1_392203_391796 | -
GTP diphosphohydrolase (diphosphate-forming) | H2O + GTP → 2 H+ + PPi + GMP | cytosol | 3.6.1.23, 3.6.1.9, 3.6.1.19 | contig_1_320951_320379 | -
3'-phosphoadenylyl-sulfate sulfohydrolase | H2O + 3-phosphoadenylylsulfate → 2 H+ + Adenosine 3-5-bisphosphate + Sulfate | cytosol | 3.6.1.23, 3.6.1.9, 3.6.1.19 | contig_1_320951_320379 | -
ATP:CDP phosphotransferase | ATP + CDP ⇌ ADP + CTP | cytosol | 2.7.4.6 | contig_1_392203_391796 | -
Anaerobic Cytosine desoxribonucleotide-triphosphate reductase | H+ + CTP + Formate → CO2 + H2O + dCTP | cytosol | 1.1.98.6 | - | -
ATP:dCDP phosphotransferase | ATP + dCDP ⇌ ADP + dCTP | cytosol | 2.7.4.6 | contig_1_392203_391796 | -
ATP:IDP phosphotransferase | ATP + IDP ⇌ ADP + ITP | cytosol | 2.7.4.6 | contig_1_392203_391796 | -
Inosine 5'-triphosphate pyrophosphohydrolase | H2O + ITP → 2 H+ + PPi + IMP | cytosol | 3.6.1.23, 3.6.1.9, 3.6.1.19 | contig_1_320951_320379 | -
ATP:dADP phosphotransferase | ATP + dADP ⇌ ADP + dATP | cytosol | 2.7.4.6 | contig_1_392203_391796 | -
ATP:dGDP phosphotransferase | ATP + dGDP ⇌ ADP + dGTP | cytosol | 2.7.4.6 | contig_1_392203_391796 | -
2'-Deoxyguanosine 5'-triphosphate diphosphohydrolase | H2O + dGTP → 2 H+ + PPi + dGMP | cytosol | 3.6.1.23, 3.6.1.9, 3.6.1.19 | contig_1_320951_320379 | -
ATP:dTDP phosphotransferase | ATP + dTDP ⇌ ADP + TTP | cytosol | 2.7.4.6 | contig_1_392203_391796 | -
XTP pyrophosphohydrolase | H2O + XTP → 2 H+ + PPi + XMP | cytosol | 3.6.1.23, 3.6.1.9, 3.6.1.19 | contig_1_320951_320379 | -
Deamino-NAD+ nucleotidohydrolase | H2O + Deamido-NAD → 2 H+ + AMP + Nicotinate ribonucleotide | cytosol | 3.6.1.23, 3.6.1.9, 3.6.1.19 | contig_1_320951_320379 | -
Dephospho-CoA nucleotidohydrolase | H2O + Dephospho-CoA → 2 H+ + AMP + Phosphopantetheine | cytosol | 3.6.1.23, 3.6.1.9, 3.6.1.19 | contig_1_320951_320379 | -
ATP:dIDP phosphotransferase | ATP + dIDP ⇌ ADP + dITP | cytosol | 2.7.4.6 | contig_1_392203_391796 | -
2'-Deoxyinosine-5'-triphosphate pyrophosphohydrolase | H2O + dITP → 2 H+ + PPi + dIMP | cytosol | 3.6.1.23, 3.6.1.9, 3.6.1.19 | contig_1_320951_320379 | -
Dinucleotide nucleotidohydrolase | H2O + Dinucleotide → 2 Mononucleotide | cytosol | 3.6.1.23, 3.6.1.9, 3.6.1.19 | contig_1_320951_320379 | -
inosine triphosphate pyrophosphatase | H2O + 6-Thioinosine-5'-triphosphate → H+ + PPi + 6-Thioinosine 5'-monophosphate | cytosol | 3.6.1.23, 3.6.1.9, 3.6.1.19 | contig_1_320951_320379 | -
Anaerobic Adenosine desoxribonucleotide-triphosphate reductase | H+ + ATP + Formate → CO2 + H2O + dATP | cytosol | 1.1.98.6 | - | -
Anaerobic Guanine desoxribonucleotide-triphosphate reductase | H+ + GTP + Formate → CO2 + H2O + dGTP | cytosol | 1.1.98.6 | - | -

Genes: contig_1_320951_320379, contig_1_392203_391796